Listeria_monocytogenes_SLCC_7179 (opencobra/cobratoolbox): Heme synthesis
Organism: Listeria monocytogenes
10 reactions and 11 genes.

- L-Glutamate 1-semialdehyde ⇌ 5-Amino-4-oxopentanoate in the cytosol. glutamate-1-semialdehyde aminotransferase (EC 5.4.3.8), encoded by 879090.7.peg.1530 or 879090.7.peg.1661.
- 2 5-Amino-4-oxopentanoate → 2 H2O + H+ + Porphobilinogen in the cytosol. porphobilinogen synthase (EC 4.2.1.24), encoded by 879090.7.peg.1531.
- H2O + 4 Porphobilinogen → 4 Ammonium + Hydroxymethylbilane in the cytosol. hydroxymethylbilane synthase (EC 2.5.1.61, 4.3.1.8), encoded by 879090.7.peg.1533.
- Hydroxymethylbilane → H2O + Uroporphyrinogen III in the cytosol. uroporphyrinogen-III synthase (EC 4.2.1.75), encoded by 879090.7.peg.1532 or 879090.7.peg.1172.
- 4 H+ + Uroporphyrinogen III → 4 CO2 + Coproporphyrinogen III in the cytosol. uroporphyrinogen decarboxylase (uroporphyrinogen III) (EC 4.1.1.37), encoded by 879090.7.peg.2195.
- 2 H+ + O2 + Coproporphyrinogen III → 2 H2O + 2 CO2 + Protoporphyrinogen IX in the cytosol. coproporphyrinogen oxidase (O2 required) (EC 1.3.3.3), encoded by 879090.7.peg.1451.
- 3 O2 + 2 Protoporphyrinogen IX → 6 H2O + 2 Protoporphyrin in the cytosol. protoporphyrin hydrolase, encoded by 879090.7.peg.866.
- Fe2+ + Protoporphyrin → 2 H+ + Protoheme in the cytosol. Ferrochelatase, cytosol, encoded by 879090.7.peg.2194.
- H2O + Protoheme + Farnesyl diphosphate → Diphosphate + Heme O in the cytosol. Heme O synthase (EC 2.5.1.-), encoded by 879090.7.peg.2035.
- 4 H+ + UroporphyrinogenI → 4 CO2 + Coproporphyrinogen I in the cytosol. uroporphyrinogen decarboxylase (uroporphyrinogen I), encoded by 879090.7.peg.2195.